Glutathione metabolism in Pseudomonas putida KT2440
Subsystem of Pseudomonas_putida_KT2440_SEED_model (Fxe/biomodels), a genome-scale metabolic model of Pseudomonas putida KT2440. It holds 12 reactions and 26 genes.
The model file names no subsystems; reactions are grouped by the subsystem or pathway that their identifiers have in BiGG, VMH, KEGG or MetaCyc, so a group may be only a fragment of its pathway.

reaction | equation | compartment | EC | gene rule | PMID
rxn12040_c0: glutathione:glutathionylspermidine amidase | H2O + TSH <-> GSH + Glutathionylspermidine | cytosol_0 | 3.5.1.- | NP_745781.2 | -
rxn12041_c0: glutathione:glutathionylaminopropylcadaverine amidase | H2O + Homotrypanothione <-> GSH + Glutathionylaminopropylcadaverine | cytosol_0 | 3.5.1.- | NP_745781.2 | -
rxn01404_c0: gamma-L-Glutamyl-L-cysteinyl-glycine:spermidine amidase | H2O + Glutathionylspermidine <-> GSH + Spermidine | cytosol_0 | 3.5.1.-, 3.5.1.78 | NP_745781.2 | -
rxn00205_c0: Glutathione:hydrogen-peroxide oxidoreductase | H2O2 + 2 GSH -> 2 H2O + Oxidized glutathione | cytosol_0 | 1.11.1.9 | (PP_1686 or NP_743843.1 or NP_742938.1) or (NP_742938.1 or NP_743843.1 or PP_1686) | -
rxn00086_c0: glutathione:NADP+ oxidoreductase | NADP + 2 GSH <-> NADPH + H+ + Oxidized glutathione | cytosol_0 | 1.6.4.2, 1.8.1.7 | PP_3819 or NP_745949.1 | -
rxn06060_c0: Thiosulfate:thiol sulfurtransferase | 2 GSH + H2S2O3 <-> H+ + Sulfite + Oxidized glutathione + H2S | cytosol_0 | 2.8.1.3 | NP_743686.1 or NP_743003.1 or PP_2435 or NP_744583.1 or PP_4350 | -
rxn00350_c0: glutathione gamma glutamylaminopeptidase | H2O + GSH <-> L-Glutamate + Cys-Gly | cytosol_0 | 2.3.2.2, 3.4.19.13 | PP_3535 or PP_4659 or NP_746768.1 | -
rxn00646_c0: L-Glutamate:L-cysteine gamma-ligase (ADP-forming) | ATP + L-Glutamate + L-Cysteine -> ADP + Phosphate + H+ + gamma-Glutamylcysteine | cytosol_0 | 6.3.2.2 | PP_0243 or NP_742411.1 | -
rxn00351_c0: gamma-L-Glutamyl-L-cysteine:glycine ligase (ADP-forming) | ATP + Glycine + gamma-Glutamylcysteine -> ADP + Phosphate + GSH + H+ | cytosol_0 | 6.3.2.3 | NP_747095.1 or PP_4993 | -
rxn00650_c0: L cysteinylglycine dipeptidase | H2O + Cys-Gly <-> Glycine + L-Cysteine | cytosol_0 | 3.4.11.1, 3.4.11.2, 3.4.11.23 | (NP_743747.1 or PP_1590) or PP_0980 or PP_2017 | -
rxn12052_c0: trypanothione:hydroperoxide oxidoreductase | TSH + ROOH <-> H2O + TSST + ROH | cytosol_0 | 1.11.1.15 | NP_743245.1 | -
rxn00186_c0: 5 oxo L proline amidohydrolase ATP hydrolysing | 2 H2O + ATP + 5-Oxoproline -> ADP + Phosphate + L-Glutamate + H+ | cytosol_0 | 3.5.2.9 | NP_744345.3 or NP_746633.1 or PP_2196 | -